A KEGG organism pathway
Organism: Flavonifractor plautii (Prokaryotes > Bacteria > Clostridia > Flavonifractor) (part 4 of 5)
Derived from the reference map by orthology, which does not show that the pathway is active here.

Further reactions:
* Octanoic acid <=> [Lipoyl-carrier protein E2]-N6-octanoyl-L-lysine. ATP + Octanoic acid + Lipoyl-carrier protein E2 <=> [Lipoyl-carrier protein E2]-N6-octanoyl-L-lysine + AMP + Diphosphate (R12429, EC 6.3.1.20). Catalysed by lipoate---protein ligase: A4U99_06090, A4U99_06860, A4U99_13565.
* CoA <=> Acyl-carrier protein. CoA + Apo-[acyl-carrier protein] <=> Adenosine 3',5'-bisphosphate + Acyl-carrier protein (R01625, EC 2.7.8.-). Catalysed by 4'-phosphopantetheinyl transferase: A4U99_14055.
* Pantetheine 4'-phosphate <=> Dephospho-CoA. Dephospho-CoA + H2O <=> Pantetheine 4'-phosphate + AMP (R03036, EC 3.6.1.9). Catalysed by nucleoside triphosphate diphosphatase: A4U99_16715.
* Butanoyl-CoA <=> Acetoacetyl-CoA. Butanoyl-CoA + Acetoacetate <=> Butanoic acid + Acetoacetyl-CoA (R01365, EC 2.8.3.9). Catalysed by acetate CoA/acetoacetate CoA-transferase alpha subunit: A4U99_00285, A4U99_02425; acetate CoA/acetoacetate CoA-transferase beta subunit: A4U99_00280, A4U99_02430.
* Acetoacetyl-CoA <=> Acetoacetate. Acetoacetyl-CoA + Acetate <=> Acetoacetate + Acetyl-CoA (R01359, EC 2.8.3.8). Catalysed by acetate CoA/acetoacetate CoA-transferase alpha subunit: A4U99_00285, A4U99_02425; acetate CoA/acetoacetate CoA-transferase beta subunit: A4U99_00280, A4U99_02430.
* Acetoacetyl-CoA <=> (S)-3-Hydroxybutanoyl-CoA. (S)-3-Hydroxybutanoyl-CoA + NADP+ <=> Acetoacetyl-CoA + NADPH + H+ (R01976, EC 1.1.1.157). Catalysed by 3-hydroxybutyryl-CoA dehydrogenase: A4U99_06995, A4U99_13605, A4U99_15050, A4U99_15500, A4U99_15870.
* Propanoyl-CoA <=> Propanoyl phosphate. Propanoyl-CoA + Orthophosphate <=> Propanoyl phosphate + CoA (R00921, EC 2.3.1.8). Catalysed by phosphate acetyltransferase: A4U99_00030; putative phosphotransacetylase: A4U99_02280, A4U99_10765, A4U99_13275.
* Propanoyl-CoA <=> 2-Methylacetoacetyl-CoA. Propanoyl-CoA + Acetyl-CoA <=> CoA + 2-Methylacetoacetyl-CoA (R00927, EC 2.3.1.16). Catalysed by acetyl-CoA acyltransferase: A4U99_13610, A4U99_00555, A4U99_02435.
* Fumarate <=> L-Aspartate. L-Aspartate <=> Fumarate + Ammonia (R00490, EC 4.3.1.1). Catalysed by aspartate ammonia-lyase: aspA (A4U99_00975).
* L-Glutamate <=> L-Glutamine. L-Glutamine + H2O <=> L-Glutamate + Ammonia (R00256, EC 6.3.5.5). Catalysed by carbamoyl-phosphate synthase large subunit: A4U99_07085; carbamoyl-phosphate synthase small subunit: A4U99_07080.
* L-Glutamate <=> D-Glutamate (R00260, EC 5.1.1.3). Catalysed by glutamate racemase: A4U99_03435.
* 2-Oxoglutarate <=> L-Glutamate. 2 L-Glutamate + NADP+ <=> L-Glutamine + 2-Oxoglutarate + NADPH + H+ (R00114, EC 1.4.1.13). Catalysed by glutamate synthase (NADPH) large chain: A4U99_10985; glutamate synthase (NADPH) small chain: A4U99_08580, A4U99_10980.
* (4R)-4-Hydroxy-2-oxoglutarate <=> L-erythro-4-Hydroxyglutamate. L-erythro-4-Hydroxyglutamate + 2-Oxoglutarate <=> (4R)-4-Hydroxy-2-oxoglutarate + L-Glutamate (R05052, EC 2.6.1.1). Catalysed by aspartate aminotransferase: A4U99_09285.
* Pyridoxine <=> Pyridoxine phosphate. ATP + Pyridoxine <=> ADP + Pyridoxine phosphate (R01909, EC 2.7.1.35). Catalysed by pyridoxine kinase: A4U99_15070.
* Glycine <=> L-Threonine. L-Threonine <=> Glycine + Acetaldehyde (R00751, EC 4.1.2.48). Catalysed by threonine aldolase: A4U99_11165.
* Ammonia <=> Hydroxylamine. Ammonia + NAD+ + H2O <=> Hydroxylamine + NADH + H+ (R00143, EC 1.7.99.1). Catalysed by hydroxylamine reductase: A4U99_07620.
* Ammonia <=> Carbamoyl phosphate. ATP + Ammonia + HCO3- <=> ADP + Carbamoyl phosphate + H2O (R00150, EC 2.7.2.2). Catalysed by carbamate kinase: A4U99_14855.
* L-Aspartate <=> D-Aspartate (R00491, EC 5.1.1.13). Catalysed by aspartate racemase: A4U99_01405.
* Acetaldehyde <=> Acetate. Acetaldehyde + NAD+ + H2O <=> Acetate + NADH + H+ (R00710, EC 1.2.1.3). Catalysed by aldehyde dehydrogenase (NAD+): A4U99_05100.
* (S)-Lactate <=> Lactoyl-CoA. Lactoyl-CoA + Propanoate <=> (S)-Lactate + Propanoyl-CoA (R01449, EC 2.8.3.1). Catalysed by propionate CoA-transferase: A4U99_15180, A4U99_15640, A4U99_15685, A4U99_17355.
* Pyruvate <=> (S)-Lactate. (S)-Lactate + NAD+ <=> Pyruvate + NADH + H+ (R00703, EC 1.1.1.27). Catalysed by L-lactate dehydrogenase: A4U99_11180.
* Pyruvate <=> L-Cysteine. L-Cysteine + H2O <=> Hydrogen sulfide + Pyruvate + Ammonia (R00782, EC 4.4.1.13). Catalysed by cysteine-S-conjugate beta-lyase: A4U99_00630, A4U99_08140.
* L-Cystine <=> Thiocysteine. L-Cystine + H2O <=> Pyruvate + Ammonia + Thiocysteine (R02408, EC 4.4.1.13). Catalysed by cysteine-S-conjugate beta-lyase: A4U99_00630, A4U99_08140.
* L-Cysteate <=> 3-Sulfopyruvate. L-Cysteate + 2-Oxoglutarate <=> 3-Sulfopyruvate + L-Glutamate (R02433, EC 2.6.1.1). Catalysed by aspartate aminotransferase: A4U99_09285.
* D-Alanine <=> D-Alanyl-D-alanine. ATP + 2 D-Alanine <=> ADP + Orthophosphate + D-Alanyl-D-alanine (R01150, EC 6.3.2.4). Catalysed by D-alanine-D-alanine ligase: A4U99_08615.
* 3-Sulfinylpyruvate <=> 3-Sulfino-L-alanine. 3-Sulfino-L-alanine + 2-Oxoglutarate <=> 3-Sulfinylpyruvate + L-Glutamate (R02619, EC 2.6.1.1). Catalysed by aspartate aminotransferase: A4U99_09285.
* L-Cysteine + [Enzyme]-cysteine <=> [Enzyme]-S-sulfanylcysteine. [Enzyme]-cysteine + L-Cysteine <=> [Enzyme]-S-sulfanylcysteine + L-Alanine (R07460, EC 2.8.1.7). Catalysed by cysteine desulfurase: A4U99_04240, A4U99_10370, A4U99_16590.
* Mercaptopyruvate <=> L-Cysteine. L-Cysteine + 2-Oxoglutarate <=> Mercaptopyruvate + Glutamate (R00896, EC 2.6.1.1). Catalysed by aspartate aminotransferase: A4U99_09285.
* Phosphoenolpyruvate <=> Pyruvate. Nucleoside triphosphate + Pyruvate <=> NDP + Phosphoenolpyruvate (R02320, EC 2.7.1.40). Catalysed by pyruvate kinase: A4U99_02215.
* Oxaloacetate <=> Pyruvate. Oxaloacetate + 2 Sodium cation <=> Pyruvate + CO2 + 2 Sodium cation (R12212, EC 7.2.4.2). Catalysed by carboxybiotin decarboxylase: A4U99_07500.
* L-Threonine O-3-phosphate <=> D-1-Aminopropan-2-ol O-phosphate. L-Threonine O-3-phosphate <=> D-1-Aminopropan-2-ol O-phosphate + CO2 (R06530, EC 4.1.1.81). Catalysed by threonine-phosphate decarboxylase: A4U99_04120.
* 2-Oxoglutarate <=> Succinyl-CoA. 2-Oxoglutarate + CoA + NAD+ <=> Succinyl-CoA + CO2 + NADH + H+ (R08549, EC 1.2.1.105). Catalysed by dihydrolipoyl dehydrogenase: A4U99_06850, A4U99_13640, A4U99_15015.
* 5'-Methylthioadenosine <=> 5'-S-Methyl-5'-thioinosine. 5'-Methylthioadenosine + H2O <=> 5'-S-Methyl-5'-thioinosine + Ammonia (R09660, EC 3.5.4.31). Catalysed by 5-methylthioadenosine/S-adenosylhomocysteine deaminase: A4U99_16725.
* 4-Hydroxybutanoic acid <=> Succinate semialdehyde. 4-Hydroxybutanoic acid + NAD+ <=> Succinate semialdehyde + NADH + H+ (R01644, EC 1.1.1.61). Catalysed by 4-hydroxybutyrate dehydrogenase: A4U99_06825, A4U99_13645, A4U99_15805, A4U99_16840.
* 4-Hydroxybutanoic acid <=> 4-Hydroxybutyryl-CoA. 4-Hydroxybutanoic acid + Acetyl-CoA <=> 4-Hydroxybutyryl-CoA + Acetate (R05336, EC 2.8.3.-). Catalysed by 4-hydroxybutyrate CoA-transferase: A4U99_00500.
* 2-Methylpropanoyl-CoA <=> 2-Methylprop-2-enoyl-CoA. 2-Methylpropanoyl-CoA + Acceptor <=> 2-Methylprop-2-enoyl-CoA + Reduced acceptor (R02661, EC 1.3.8.1). Catalysed by butyryl-CoA dehydrogenase: A4U99_15045.
* (S)-Methylmalonate semialdehyde <=> Methylmalonate. (S)-Methylmalonate semialdehyde + NAD+ + H2O <=> Methylmalonate + NADH + H+ (R03869, EC 1.2.1.3). Catalysed by aldehyde dehydrogenase (NAD+): A4U99_05100.
* L-Phenylalanine <=> N-Acetyl-L-phenylalanine. Acetyl-CoA + L-Phenylalanine <=> CoA + N-Acetyl-L-phenylalanine (R00693, EC 2.3.1.53). Catalysed by L-phenylalanine/L-methionine N-acetyltransferase: A4U99_09790, A4U99_09795.
* Dihydrokaempferol <=> Maesopsin (R13084). Catalysed by chalcone isomerase: A4U99_05920.
* Taxifolin <=> Quercetin. Quercetin <=> Taxifolin (R13067). Catalysed by flavone/flavonol reductase: A4U99_05915, A4U99_14100.
* Taxifolin <=> Alphitonin (R13083). Catalysed by chalcone isomerase: A4U99_05920.
* Glycerone phosphate <=> Methylglyoxal. Glycerone phosphate <=> Methylglyoxal + Orthophosphate (R01016, EC 4.2.3.3). Catalysed by methylglyoxal synthase: A4U99_00065.
* D-Fructose 6-phosphate <=> D-Fructose 1,6-bisphosphate. Diphosphate + D-Fructose 6-phosphate <=> Orthophosphate + D-Fructose 1,6-bisphosphate (R00764, EC 2.7.1.90). Catalysed by ATP-dependent phosphofructokinase / diphosphate-dependent phosphofructokinase: A4U99_01090, A4U99_09305, A4U99_13560.
* GTP <=> GMP. GTP + H2O <=> GMP + Diphosphate (R00426, EC 3.6.1.9). Catalysed by nucleoside triphosphate diphosphatase: A4U99_16715.
* GTP <=> Guanosine 3'-diphosphate 5'-triphosphate. ATP + GTP <=> AMP + Guanosine 3'-diphosphate 5'-triphosphate (R00429, EC 2.7.6.5). Catalysed by GTP diphosphokinase / guanosine-3',5'-bis(diphosphate) 3'-diphosphatase: A4U99_01385.
* Guanosine 3',5'-bis(diphosphate) <=> GDP. Guanosine 3',5'-bis(diphosphate) + H2O <=> GDP + Diphosphate (R00336, EC 3.1.7.2). Catalysed by GTP diphosphokinase / guanosine-3',5'-bis(diphosphate) 3'-diphosphatase: A4U99_01385.
* GDP <=> GTP. GTP + Pyruvate <=> GDP + Phosphoenolpyruvate (R00430, EC 2.7.1.40). Catalysed by pyruvate kinase: A4U99_02215.
* GTP <=> 3',5'-Cyclic GMP. GTP <=> 3',5'-Cyclic GMP + Diphosphate (R00434, EC 4.6.1.1). Catalysed by adenylate cyclase: A4U99_01975.
* Guanine <=> GMP. GMP + Diphosphate <=> Guanine + 5-Phospho-alpha-D-ribose 1-diphosphate (R01229, EC 2.4.2.22, 2.4.2.8). Catalysed by hypoxanthine phosphoribosyltransferase: A4U99_00890; xanthine phosphoribosyltransferase: A4U99_00130, A4U99_12625.
* Xanthine <=> Xanthosine 5'-phosphate. Xanthosine 5'-phosphate + Diphosphate <=> Xanthine + 5-Phospho-alpha-D-ribose 1-diphosphate (R02142, EC 2.4.2.22, 2.4.2.8). Catalysed by hypoxanthine phosphoribosyltransferase: A4U99_00890; xanthine phosphoribosyltransferase: A4U99_00130, A4U99_12625.
* Xanthosine 5'-phosphate <=> Xanthosine. Xanthosine 5'-phosphate + H2O <=> Xanthosine + Orthophosphate (R02719, EC 3.1.3.5). Catalysed by 2',3'-cyclic-nucleotide 2'-phosphodiesterase / 3'-nucleotidase / 5'-nucleotidase: A4U99_00965, A4U99_02900; 5'-nucleotidase / UDP-sugar diphosphatase: A4U99_16375.
* Xanthosine <=> Xanthine. Xanthosine + Orthophosphate <=> Xanthine + alpha-D-Ribose 1-phosphate (R02297, EC 2.4.2.1). Catalysed by purine-nucleoside phosphorylase: A4U99_16730; purine-nucleoside phosphorylase: A4U99_17525.
* dGTP <=> dGMP. dGTP + H2O <=> dGMP + Diphosphate (R01855, EC 3.6.1.-). Catalysed by XTP/dITP diphosphohydrolase: A4U99_12760.
* dGTP <=> Deoxyguanosine. dGTP + H2O <=> Deoxyguanosine + Triphosphate (R01856, EC 3.1.5.1). Catalysed by dGTPase: A4U99_00590, A4U99_11205.
* Deoxyguanosine <=> dGMP. dGMP + H2O <=> Deoxyguanosine + Orthophosphate (R01968, EC 3.1.3.5, 3.1.3.89). Catalysed by 2',3'-cyclic-nucleotide 2'-phosphodiesterase / 3'-nucleotidase / 5'-nucleotidase: A4U99_00965, A4U99_02900; 5'-deoxynucleotidase: A4U99_02125; 5'-nucleotidase / UDP-sugar diphosphatase: A4U99_16375.
* Deoxyguanosine <=> Guanine. Deoxyguanosine + Orthophosphate <=> Guanine + 2-Deoxy-D-ribose 1-phosphate (R01969, EC 2.4.2.1). Catalysed by purine-nucleoside phosphorylase: A4U99_16730; purine-nucleoside phosphorylase: A4U99_17525.
* GTP <=> dGTP. GTP + Formate <=> dGTP + CO2 + H2O (R11633, EC 1.1.98.6). Catalysed by ribonucleoside-triphosphate reductase (formate): A4U99_03460, A4U99_06925.
* Dihydrofolate <=> Folate. Dihydrofolate + NAD+ <=> Folate + NADH + H+ (R02235, EC 1.5.1.3). Catalysed by dihydrofolate reductase: A4U99_02155.
* Folate <=> Tetrahydrofolate. Tetrahydrofolate + 2 NAD+ <=> Folate + 2 NADH + 2 H+ (R00937, EC 1.5.1.3). Catalysed by dihydrofolate reductase: A4U99_02155.
* Folinic acid <=> 5,10-Methenyltetrahydrofolate. ATP + Folinic acid + H+ <=> ADP + Orthophosphate + 5,10-Methenyltetrahydrofolate (R02301, EC 6.3.3.2). Catalysed by 5-formyltetrahydrofolate cyclo-ligase: A4U99_05675.
* Tetrahydrofolate <=> 10-Formyltetrahydrofolate. L-Methionyl-tRNA + 10-Formyltetrahydrofolate <=> Tetrahydrofolate + N-Formylmethionyl-tRNA (R03940, EC 2.1.2.9). Catalysed by methionyl-tRNA formyltransferase: A4U99_09185.
* Tetrahydrofolate <=> 5,10-Methenyltetrahydrofolate. 5'-Phosphoribosylglycinamide + 5,10-Methenyltetrahydrofolate + H2O <=> 5'-Phosphoribosyl-N-formylglycinamide + Tetrahydrofolate (R04326, EC 2.1.2.2). Catalysed by phosphoribosylglycinamide formyltransferase 1: A4U99_08395.
* Folate <=> Tetrahydrofolate. Tetrahydrofolate + 2 NADP+ <=> Folate + 2 NADPH + 2 H+ (R00940, EC 1.5.1.3). Catalysed by dihydrofolate reductase: A4U99_02155.
* Dihydrofolate <=> Folate. Dihydrofolate + NADP+ <=> Folate + NADPH + H+ (R02236, EC 1.5.1.3). Catalysed by dihydrofolate reductase: A4U99_02155.
* L-Methionine <=> Methanethiol. O-Acetyl-L-homoserine + Methanethiol <=> L-Methionine + Acetate (R00651, EC 2.5.1.49). Catalysed by O-acetylhomoserine (thiol)-lyase: A4U99_10400, A4U99_13935.
* Thiosulfate <=> Sulfite. Thiosulfate + Cyanide ion <=> Sulfite + Thiocyanate (R01931, EC 2.8.1.1). Catalysed by thiosulfate sulfurtransferase: A4U99_06945.
* Adenosine <=> Adenine. Adenosine + Orthophosphate <=> Adenine + alpha-D-Ribose 1-phosphate (R01561, EC 2.4.2.1). Catalysed by purine-nucleoside phosphorylase: A4U99_16730; purine-nucleoside phosphorylase: A4U99_17525; purine-nucleoside/S-methyl-5'-thioadenosine phosphorylase / adenosine deaminase: A4U99_17385.
* ATP <=> AMP. ATP + H2O <=> AMP + Diphosphate (R00087, EC 3.6.1.9). Catalysed by nucleoside triphosphate diphosphatase: A4U99_16715.
* ATP <=> 3',5'-Cyclic AMP. ATP <=> 3',5'-Cyclic AMP + Diphosphate (R00089, EC 4.6.1.1). Catalysed by adenylate cyclase: A4U99_01975.
* dATP <=> dADP. dATP + Pyruvate <=> dADP + Phosphoenolpyruvate (R01138, EC 2.7.1.40). Catalysed by pyruvate kinase: A4U99_02215.
* dADP <=> dAMP. ATP + dAMP <=> ADP + dADP (R01547, EC 2.7.4.3). Catalysed by adenylate kinase: A4U99_01910.
* dAMP <=> Deoxyadenosine. dAMP + H2O <=> Deoxyadenosine + Orthophosphate (R02088, EC 3.1.3.5, 3.1.3.89). Catalysed by 2',3'-cyclic-nucleotide 2'-phosphodiesterase / 3'-nucleotidase / 5'-nucleotidase: A4U99_00965, A4U99_02900; 5'-deoxynucleotidase: A4U99_02125; 5'-nucleotidase / UDP-sugar diphosphatase: A4U99_16375.
* Deoxyadenosine <=> Adenine. Deoxyadenosine + Orthophosphate <=> Adenine + 2-Deoxy-D-ribose 1-phosphate (R02557, EC 2.4.2.1). Catalysed by purine-nucleoside phosphorylase: A4U99_16730; purine-nucleoside phosphorylase: A4U99_17525.
* ATP <=> dATP. ATP + Formate <=> dATP + CO2 + H2O (R11634, EC 1.1.98.6). Catalysed by ribonucleoside-triphosphate reductase (formate): A4U99_03460, A4U99_06925.
* Sulfite <=> Hydrogen sulfide. Sulfite + 3 NADH + 3 H+ <=> Hydrogen sulfide + 3 NAD+ + 3 H2O (R10146). Catalysed by anaerobic sulfite reductase subunit C: A4U99_02970; anaerobic sulfite reductase subunit A: A4U99_02960; anaerobic sulfite reductase subunit B: A4U99_02965.
* Cob(I)yrinate a,c diamide <=> Adenosyl cobyrinate a,c diamide. Cob(I)yrinate a,c diamide + ATP <=> Adenosyl cobyrinate a,c diamide + Triphosphate (R05220, EC 2.5.1.17). Catalysed by cob(I)alamin adenosyltransferase: A4U99_03995.
* Hypoxanthine <=> Deoxyinosine. Deoxyinosine + Orthophosphate <=> Hypoxanthine + 2-Deoxy-D-ribose 1-phosphate (R02748, EC 2.4.2.1). Catalysed by purine-nucleoside phosphorylase: A4U99_16730; purine-nucleoside phosphorylase: A4U99_17525.
* IMP <=> Hypoxanthine. IMP + Diphosphate <=> Hypoxanthine + 5-Phospho-alpha-D-ribose 1-diphosphate (R01132, EC 2.4.2.8). Catalysed by hypoxanthine phosphoribosyltransferase: A4U99_00890.
* Dimethylallyl diphosphate <=> tRNA containing 6-isopentenyladenosine. Dimethylallyl diphosphate + tRNA adenine <=> Diphosphate + tRNA containing 6-isopentenyladenosine (R01122, EC 2.5.1.75). Catalysed by tRNA dimethylallyltransferase: A4U99_02895.
* D-Fructose <=> D-Fructose 6-phosphate. ATP + D-Fructose <=> ADP + D-Fructose 6-phosphate (R00760, EC 2.7.1.4). Catalysed by fructokinase: A4U99_04400, A4U99_13440.
* D-Fructose 1-phosphate <=> Glycerone phosphate. D-Fructose 1-phosphate <=> Glycerone phosphate + D-Glyceraldehyde (R02568, EC 4.1.2.13). Catalysed by fructose-bisphosphate aldolase, class II: A4U99_01130, A4U99_09310.
* beta-D-Glucose <=> beta-D-Glucose 6-phosphate. ATP + beta-D-Glucose <=> ADP + beta-D-Glucose 6-phosphate (R01600, EC 2.7.1.2). Catalysed by glucokinase: A4U99_14040.
* CTP <=> CMP. CTP + H2O <=> CMP + Diphosphate (R00515, EC 3.6.1.9, 3.6.1.-). Catalysed by nucleoside triphosphate diphosphatase: A4U99_16715; nucleoside triphosphate pyrophosphatase: A4U99_16965.
* CMP <=> Cytidine. CMP + H2O <=> Cytidine + Orthophosphate (R00511, EC 3.1.3.5). Catalysed by 2',3'-cyclic-nucleotide 2'-phosphodiesterase / 3'-nucleotidase / 5'-nucleotidase: A4U99_00965, A4U99_02900; 5'-nucleotidase / UDP-sugar diphosphatase: A4U99_16375.
* Cytidine <=> Uridine. Cytidine + H2O <=> Uridine + Ammonia (R01878, EC 3.5.4.5). Catalysed by cytidine deaminase: A4U99_06025, A4U99_08440.
* Uracil <=> Pseudouridine 5'-phosphate. Uracil + D-Ribose 5-phosphate <=> Pseudouridine 5'-phosphate + H2O (R01055, EC 4.2.1.70). Catalysed by pseudouridylate synthase: A4U99_14775.
* CMP <=> Cytidine. ATP + Cytidine <=> ADP + CMP (R00513, EC 2.7.1.48). Catalysed by uridine kinase: A4U99_03345, A4U99_17665.
* CMP <=> Cytidine. UTP + Cytidine <=> UDP + CMP (R00516). Catalysed by uridine kinase: A4U99_03345, A4U99_17665.
* CMP <=> Cytidine. GTP + Cytidine <=> GDP + CMP (R00517, EC 2.7.1.48). Catalysed by uridine kinase: A4U99_03345, A4U99_17665.
* CMP <=> Cytidine. dATP + Cytidine <=> dADP + CMP (R01548). Catalysed by uridine kinase: A4U99_03345, A4U99_17665.
* CMP <=> Cytidine. dGTP + Cytidine <=> dGDP + CMP (R02091). Catalysed by uridine kinase: A4U99_03345, A4U99_17665.
* CMP <=> Cytidine. dCTP + Cytidine <=> dCDP + CMP (R02371). Catalysed by uridine kinase: A4U99_03345, A4U99_17665.
* CMP <=> Cytidine. dUTP + Cytidine <=> dUDP + CMP (R02372). Catalysed by uridine kinase: A4U99_03345, A4U99_17665.
* CDP <=> CMP. ATP + CMP <=> ADP + CDP (R00512, EC 2.7.4.25). Catalysed by CMP/dCMP kinase: A4U99_09085.
* dUDP <=> dUMP. ATP + dUMP <=> ADP + dUDP (R02098, EC 2.7.4.9). Catalysed by dTMP kinase: A4U99_05685.
* dUMP <=> dCMP. dCMP + H2O <=> dUMP + Ammonia (R01663, EC 3.5.4.12). Catalysed by dCMP deaminase: A4U99_16645.
* dUTP <=> UTP. UTP + Formate <=> dUTP + CO2 + H2O (R11635, EC 1.1.98.6). Catalysed by ribonucleoside-triphosphate reductase (formate): A4U99_03460, A4U99_06925.
* CTP <=> dCTP. CTP + Formate <=> dCTP + CO2 + H2O (R11636, EC 1.1.98.6). Catalysed by ribonucleoside-triphosphate reductase (formate): A4U99_03460, A4U99_06925.
* L-Lysine <=> (3S)-3,6-Diaminohexanoate (R00461, EC 5.4.3.2). Catalysed by lysine 2,3-aminomutase: A4U99_02920.
* (3S)-3,6-Diaminohexanoate <=> (3S,5S)-3,5-Diaminohexanoate (R03275, EC 5.4.3.3). Catalysed by beta-lysine 5,6-aminomutase alpha subunit: A4U99_02915; beta-lysine 5,6-aminomutase beta subunit: A4U99_02910.
* (3S,5S)-3,5-Diaminohexanoate <=> (S)-5-Amino-3-oxohexanoic acid. (3S,5S)-3,5-Diaminohexanoate + H2O + NAD+ <=> (S)-5-Amino-3-oxohexanoic acid + Ammonia + NADH + H+ (R03349, EC 1.4.1.11). Catalysed by L-erythro-3,5-diaminohexanoate dehydrogenase: A4U99_02925, A4U99_11320.
* (S)-5-Amino-3-oxohexanoic acid <=> L-3-Aminobutyryl-CoA. (S)-5-Amino-3-oxohexanoic acid + Acetyl-CoA <=> L-3-Aminobutyryl-CoA + Acetoacetate (R10564, EC 2.3.1.247). Catalysed by 3-keto-5-aminohexanoate cleavage enzyme: A4U99_00635, A4U99_02450, A4U99_02930, A4U99_06985, A4U99_11325, A4U99_13675, A4U99_15495, A4U99_15680, A4U99_15875.
* L-3-Aminobutyryl-CoA <=> Crotonoyl-CoA. L-3-Aminobutyryl-CoA <=> Crotonoyl-CoA + Ammonia (R03030, EC 4.3.1.14). Catalysed by 3-aminobutyryl-CoA ammonia-lyase: A4U99_05315, A4U99_11310.
* 5-Aminopentanoate <=> D-Proline (R02825, EC 1.4.1.12). Catalysed by 2,4-diaminopentanoate dehydrogenase: A4U99_15095.
* Glutaconyl-1-CoA <=> Crotonoyl-CoA. Glutaconyl-1-CoA <=> Crotonoyl-CoA + CO2 (R03028, EC 1.3.8.6, 7.2.4.5). Catalysed by carboxybiotin decarboxylase: A4U99_07500.
* D-Lysine <=> (2R,5S)-2,5-Diaminohexanoate (R02852, EC 5.4.3.3). Catalysed by beta-lysine 5,6-aminomutase alpha subunit: A4U99_02915; beta-lysine 5,6-aminomutase beta subunit: A4U99_02910.
* (2R,5S)-2,5-Diaminohexanoate <=> 2-Amino-5-oxohexanoate. (2R,5S)-2,5-Diaminohexanoate + H2O + NAD+ <=> 2-Amino-5-oxohexanoate + Ammonia + NADH + H+ (R04687, EC 1.4.1.12). Catalysed by 2,4-diaminopentanoate dehydrogenase: A4U99_15095.
* (2R,5S)-2,5-Diaminohexanoate <=> 2-Amino-5-oxohexanoate. (2R,5S)-2,5-Diaminohexanoate + H2O + NADP+ <=> 2-Amino-5-oxohexanoate + Ammonia + NADPH + H+ (R04688, EC 1.4.1.12). Catalysed by 2,4-diaminopentanoate dehydrogenase: A4U99_15095.
* L-Serine <=> Dehydroalanine. L-Serine <=> Dehydroalanine + H2O (R00590, EC 4.3.1.17). Catalysed by L-serine dehydratase: A4U99_02180, A4U99_02185.
* L-Serine <=> 5,10-Methylenetetrahydromethanopterin. L-Serine + 5,6,7,8-Tetrahydromethanopterin <=> 5,10-Methylenetetrahydromethanopterin + Glycine + H2O (R09099, EC 2.1.2.1). Catalysed by glycine hydroxymethyltransferase: glyA.
* D-Glycerate <=> 2-Hydroxy-3-oxopropanoate. D-Glycerate + NAD+ <=> 2-Hydroxy-3-oxopropanoate + NADH + H+ (R01745, EC 1.1.1.60). Catalysed by 2-hydroxy-3-oxopropionate reductase: A4U99_15370.
* D-Glycerate <=> 2-Hydroxy-3-oxopropanoate. D-Glycerate + NADP+ <=> 2-Hydroxy-3-oxopropanoate + NADPH + H+ (R01747, EC 1.1.1.60). Catalysed by 2-hydroxy-3-oxopropionate reductase: A4U99_15370.
* N-Acetyl-D-glucosamine <=> N-Acetyl-D-mannosamine (R01207, EC 5.1.3.8). Catalysed by N-acylglucosamine 2-epimerase: A4U99_07970.
* Chitobiose <=> N-Acetyl-D-glucosamine. Chitobiose + H2O <=> 2 N-Acetyl-D-glucosamine (R00022, EC 3.2.1.52). Catalysed by beta-N-acetylhexosaminidase: A4U99_14785.
* Protoporphyrin <=> Magnesium protoporphyrin. ATP + Protoporphyrin + Magnesium cation + H2O <=> ADP + Orthophosphate + Magnesium protoporphyrin + 2 H+ (R03877, EC 6.6.1.1). Catalysed by magnesium chelatase subunit D: A4U99_15975; magnesium chelatase subunit I: A4U99_15980.
* Hydroxyproline <=> L-1-Pyrroline-3-hydroxy-5-carboxylate. Hydroxyproline + NAD+ <=> L-1-Pyrroline-3-hydroxy-5-carboxylate + NADH + H+ (R03291, EC 1.5.1.2). Catalysed by pyrroline-5-carboxylate reductase: A4U99_07255.
* Hydroxyproline <=> L-1-Pyrroline-3-hydroxy-5-carboxylate. Hydroxyproline + NADP+ <=> L-1-Pyrroline-3-hydroxy-5-carboxylate + NADPH + H+ (R03293, EC 1.5.1.2). Catalysed by pyrroline-5-carboxylate reductase: A4U99_07255.
* alpha-D-Ribose 1-phosphate <=> D-Ribose 5-phosphate (R01057, EC 5.4.2.2). Catalysed by phosphoglucomutase: A4U99_13385.
* UMP <=> UTP. UTP + H2O <=> UMP + Diphosphate (R00662, EC 3.6.1.9, 3.6.1.-). Catalysed by nucleoside triphosphate diphosphatase: A4U99_16715; nucleoside triphosphate pyrophosphatase: A4U99_16965.
* UMP <=> Uridine. UMP + H2O <=> Uridine + Orthophosphate (R00963, EC 3.1.3.5). Catalysed by 2',3'-cyclic-nucleotide 2'-phosphodiesterase / 3'-nucleotidase / 5'-nucleotidase: A4U99_00965, A4U99_02900; 5'-nucleotidase / UDP-sugar diphosphatase: A4U99_16375.
* UMP <=> Uracil. UMP + Diphosphate <=> Uracil + 5-Phospho-alpha-D-ribose 1-diphosphate (R00966, EC 2.4.2.9). Catalysed by uracil phosphoribosyltransferase: A4U99_08585.
* UMP <=> Uridine. UTP + Uridine <=> UDP + UMP (R00967). Catalysed by uridine kinase: A4U99_03345, A4U99_17665.
* UMP <=> Uridine. GTP + Uridine <=> GDP + UMP (R00968, EC 2.7.1.48). Catalysed by uridine kinase: A4U99_03345, A4U99_17665.
* UMP <=> Uridine. ITP + Uridine <=> IDP + UMP (R00970). Catalysed by uridine kinase: A4U99_03345, A4U99_17665.
* UMP <=> Uridine. dGTP + Uridine <=> dGDP + UMP (R01880). Catalysed by uridine kinase: A4U99_03345, A4U99_17665.
* UMP <=> Uridine. dTTP + Uridine <=> dTDP + UMP (R02097). Catalysed by uridine kinase: A4U99_03345, A4U99_17665.
* UMP <=> Uridine. dCTP + Uridine <=> dCDP + UMP (R02327). Catalysed by uridine kinase: A4U99_03345, A4U99_17665.
* UMP <=> Uridine. dUTP + Uridine <=> dUDP + UMP (R02332). Catalysed by uridine kinase: A4U99_03345, A4U99_17665.
* Thiamin diphosphate <=> Thiamin monophosphate. Thiamin diphosphate + H2O <=> Thiamin monophosphate + Orthophosphate (R00615, EC 3.6.1.15, 3.6.1.-). Catalysed by nucleoside-triphosphatase: A4U99_10550; ribosome biogenesis GTPase / thiamine phosphate phosphatase: A4U99_07200, A4U99_09225.
* Thiamin diphosphate <=> Thiamin triphosphate. Thiamin diphosphate + ADP <=> Thiamin triphosphate + AMP (R11319, EC 2.7.4.3). Catalysed by adenylate kinase: A4U99_01910.
* 5-Deoxy-D-glucuronate <=> 2-Deoxy-5-keto-D-gluconic acid (R08503, EC 5.3.1.30). Catalysed by 5-deoxy-glucuronate isomerase: A4U99_13590.
* meso-2,6-Diaminoheptanedioate <=> UDP-N-acetylmuramoyl-L-alanyl-gamma-D-glutamyl-meso-2,6-diaminopimelate. ATP + UDP-N-acetylmuramoyl-L-alanyl-D-glutamate + meso-2,6-Diaminoheptanedioate <=> ADP + Orthophosphate + UDP-N-acetylmuramoyl-L-alanyl-gamma-D-glutamyl-meso-2,6-diaminopimelate (R02788, EC 6.3.2.13). Catalysed by UDP-N-acetylmuramoyl-L-alanyl-D-glutamate--2,6-diaminopimelate ligase: A4U99_05520.
* UDP-N-acetylmuramoyl-L-alanyl-gamma-D-glutamyl-meso-2,6-diaminopimelate <=> UDP-N-acetylmuramoyl-L-alanyl-D-glutamyl-6-carboxy-L-lysyl-D-alanyl-D-alanine. ATP + UDP-N-acetylmuramoyl-L-alanyl-gamma-D-glutamyl-meso-2,6-diaminopimelate + D-Alanyl-D-alanine <=> ADP + Orthophosphate + UDP-N-acetylmuramoyl-L-alanyl-D-glutamyl-6-carboxy-L-lysyl-D-alanyl-D-alanine (R04617, EC 6.3.2.10). Catalysed by UDP-N-acetylmuramoyl-tripeptide--D-alanyl-D-alanine ligase: A4U99_08620.
* UDP-N-acetylmuramoyl-L-alanyl-D-glutamyl-6-carboxy-L-lysyl-D-alanyl-D-alanine <=> Undecaprenyl-diphospho-N-acetylmuramoyl-L-alanyl-D-glutamyl-meso-2,6-diaminopimeloyl-D-alanyl-D-alanine. UDP-N-acetylmuramoyl-L-alanyl-D-glutamyl-6-carboxy-L-lysyl-D-alanyl-D-alanine + di-trans,poly-cis-Undecaprenyl phosphate <=> UMP + Undecaprenyl-diphospho-N-acetylmuramoyl-L-alanyl-D-glutamyl-meso-2,6-diaminopimeloyl-D-alanyl-D-alanine (R05630, EC 2.7.8.13). Catalysed by phospho-N-acetylmuramoyl-pentapeptide-transferase: A4U99_05525.
* Undecaprenyl-diphospho-N-acetylmuramoyl-L-alanyl-D-glutamyl-meso-2,6-diaminopimeloyl-D-alanyl-D-alanine <=> Undecaprenyl-diphospho-N-acetylmuramoyl-(N-acetylglucosamine)-L-alanyl-D-glutamyl-meso-2,6-diaminopimeloyl-D-alanyl-D-alanine. Undecaprenyl-diphospho-N-acetylmuramoyl-L-alanyl-D-glutamyl-meso-2,6-diaminopimeloyl-D-alanyl-D-alanine + UDP-N-acetyl-alpha-D-glucosamine <=> Undecaprenyl-diphospho-N-acetylmuramoyl-(N-acetylglucosamine)-L-alanyl-D-glutamyl-meso-2,6-diaminopimeloyl-D-alanyl-D-alanine + UDP (R05032, EC 2.4.1.227). Catalysed by UDP-N-acetylglucosamine--N-acetylmuramyl-(pentapeptide) pyrophosphoryl-undecaprenol N-acetylglucosamine transferase: A4U99_05535.
* UDP-glucose <=> D-Glucose 1-phosphate. UDP-glucose + H2O <=> UMP + D-Glucose 1-phosphate (R00287, EC 3.6.1.9). Catalysed by nucleoside triphosphate diphosphatase: A4U99_16715.
* D-Glucuronolactone <=> D-Glucarate. D-Glucuronolactone + NAD+ + 2 H2O <=> D-Glucarate + NADH + H+ (R02957, EC 1.2.1.3). Catalysed by aldehyde dehydrogenase (NAD+): A4U99_05100.
* D-Glucarate <=> 5-Dehydro-4-deoxy-D-glucarate. D-Glucarate <=> 5-Dehydro-4-deoxy-D-glucarate + H2O (R02752, EC 4.2.1.40). Catalysed by glucarate dehydratase: gudD (A4U99_15310).
* D-Glucarate <=> 2-Dehydro-3-deoxy-D-glucarate. D-Glucarate <=> 2-Dehydro-3-deoxy-D-glucarate + H2O (R08056, EC 4.2.1.40). Catalysed by glucarate dehydratase: gudD.
* Indole-3-acetaldehyde <=> Indole-3-acetate. Indole-3-acetaldehyde + NAD+ + H2O <=> Indole-3-acetate + NADH + H+ (R02678, EC 1.2.1.3). Catalysed by aldehyde dehydrogenase (NAD+): A4U99_05100.
* Phenylacetyl-CoA <=> Phenylacetic acid. Phenylacetyl-CoA + H2O <=> Phenylacetic acid + CoA (R09840, EC 3.1.2.-). Catalysed by acyl-CoA thioesterase: A4U99_12630.
* Nicotinate D-ribonucleotide <=> Nicotinate. Nicotinate D-ribonucleotide + Diphosphate + ADP + Orthophosphate <=> Nicotinate + 5-Phospho-alpha-D-ribose 1-diphosphate + ATP + H2O + H+ (R01724, EC 6.3.4.21). Catalysed by nicotinate phosphoribosyltransferase: A4U99_02365.
* Nicotinate D-ribonucleotide <=> Deamino-NAD+. Deamino-NAD+ + H2O <=> AMP + Nicotinate D-ribonucleotide (R03004, EC 3.6.1.9). Catalysed by nucleoside triphosphate diphosphatase: A4U99_16715.
* Nicotinate D-ribonucleotide <=> Nicotinate D-ribonucleoside. Nicotinate D-ribonucleotide + H2O <=> Nicotinate D-ribonucleoside + Orthophosphate (R03346, EC 3.1.3.5). Catalysed by 2',3'-cyclic-nucleotide 2'-phosphodiesterase / 3'-nucleotidase / 5'-nucleotidase: A4U99_00965, A4U99_02900; 5'-nucleotidase / UDP-sugar diphosphatase: A4U99_16375.
* Nicotinate D-ribonucleoside <=> Nicotinate. Nicotinate D-ribonucleoside + Orthophosphate <=> Nicotinate + alpha-D-Ribose 1-phosphate + H+ (R02295, EC 2.4.2.1). Catalysed by purine-nucleoside phosphorylase: A4U99_16730; purine-nucleoside phosphorylase: A4U99_17525.
* NAD+ <=> NADP+. ATP + NAD+ <=> ADP + NADP+ (R00104, EC 2.7.1.23). Catalysed by NAD+ kinase: A4U99_09620.
* NAD+ <=> Nicotinamide. NAD+ + Histone N6-acetyl-L-lysine + H2O <=> Nicotinamide + Histone-L-lysine + O-Acetyl-ADP-ribose + H+ (R10633, EC 2.3.1.286). Catalysed by NAD-dependent protein deacetylase/lipoamidase: A4U99_12655.
* NAD+ <=> Nicotinamide. NAD+ + Protein N6-acetyl-L-lysine + H2O <=> Nicotinamide + Protein lysine + O-Acetyl-ADP-ribose + H+ (R10634, EC 2.3.1.286). Catalysed by NAD-dependent protein deacetylase/lipoamidase: A4U99_12655.
* dGDP <=> dGTP. dGTP + Pyruvate <=> dGDP + Phosphoenolpyruvate (R01858, EC 2.7.1.40). Catalysed by pyruvate kinase: A4U99_02215.
* dGDP <=> dGMP. ATP + dGMP <=> ADP + dGDP (R02090, EC 2.7.4.8). Catalysed by guanylate kinase: A4U99_09165.
* dCDP <=> dCMP. ATP + dCMP <=> ADP + dCDP (R01665, EC 2.7.4.25). Catalysed by CMP/dCMP kinase: A4U99_09085.
* L-Alanine <=> D-Alanine (R00401, EC 5.1.1.1). Catalysed by alanine racemase: A4U99_08460, A4U99_17685.
* Formylmethanofuran <=> Formate. Formylmethanofuran + H2O <=> Formate + Methanofuran (R08060, EC 1.2.7.12). Catalysed by formylmethanofuran dehydrogenase subunit E: A4U99_13415.
* Indole <=> L-Tryptophan. L-Serine + Indole <=> L-Tryptophan + H2O (R00674, EC 4.2.1.20). Catalysed by tryptophan synthase beta chain: A4U99_00365.
* Pyridoxamine phosphate <=> Pyridoxamine. ATP + Pyridoxamine <=> ADP + Pyridoxamine phosphate (R02493, EC 2.7.1.35). Catalysed by pyridoxine kinase: A4U99_15070.
* O-Phospho-L-serine <=> L-Cysteine. O-Phospho-L-serine + Hydrogen sulfide <=> L-Cysteine + Orthophosphate (R07274, EC 2.5.1.47). Catalysed by cysteine synthase: A4U99_00220, A4U99_16565.
* Thymidine <=> dTMP. ATP + Thymidine <=> ADP + dTMP (R01567, EC 2.7.1.21). Catalysed by thymidine kinase: A4U99_05105.
* dTTP <=> dTMP. dTTP + H2O <=> dTMP + Diphosphate (R11323, EC 3.6.1.9, 3.6.1.-). Catalysed by nucleoside triphosphate diphosphatase: A4U99_16715; nucleoside triphosphate pyrophosphatase: A4U99_16965.
* Thymidine <=> dTMP. dTMP + H2O <=> Thymidine + Orthophosphate (R01569, EC 3.1.3.5, 3.1.3.89). Catalysed by 2',3'-cyclic-nucleotide 2'-phosphodiesterase / 3'-nucleotidase / 5'-nucleotidase: A4U99_00965, A4U99_02900; 5'-deoxynucleotidase: A4U99_02125; 5'-nucleotidase / UDP-sugar diphosphatase: A4U99_16375.
* 3-Oxopimeloyl-CoA <=> Glutaryl-CoA. 3-Oxopimeloyl-CoA + CoA <=> Glutaryl-CoA + Acetyl-CoA (R05586, EC 2.3.1.16). Catalysed by acetyl-CoA acyltransferase: A4U99_13610, A4U99_00555, A4U99_02435.
* Biotin <=> Biotinyl-5'-AMP. ATP + Biotin <=> Diphosphate + Biotinyl-5'-AMP (R01074, EC 6.3.4.15). Catalysed by BirA family transcriptional regulator, biotin operon repressor / biotin---[acetyl-CoA-carboxylase] ligase: A4U99_16680.
* Biotinyl-5'-AMP <=> Holo-[carboxylase]. Biotinyl-5'-AMP + Apo-[carboxylase] <=> AMP + Holo-[carboxylase] (R05145, EC 6.3.4.15). Catalysed by BirA family transcriptional regulator, biotin operon repressor / biotin---[acetyl-CoA-carboxylase] ligase: A4U99_16680.
* Maltose <=> D-Glucose. Amylose + n D-Glucose <=> n Maltose (R05196, EC 2.4.1.25). Catalysed by 4-alpha-glucanotransferase: A4U99_07540.
* S-Adenosyl-L-homocysteine <=> S-Inosyl-L-homocysteine. S-Adenosyl-L-homocysteine + H2O <=> S-Inosyl-L-homocysteine + Ammonia (R00193, EC 3.5.4.28). Catalysed by 5-methylthioadenosine/S-adenosylhomocysteine deaminase: A4U99_16725.
* Tetrahydrobiopterin <=> 7,8-Dihydrobiopterin. Tetrahydrobiopterin + NADP+ <=> 7,8-Dihydrobiopterin + NADPH + H+ (R11765, EC 1.5.1.3). Catalysed by dihydrofolate reductase: A4U99_02155.
* N-Acetylneuraminate <=> N-Acetyl-D-mannosamine. N-Acetylneuraminate <=> N-Acetyl-D-mannosamine + Pyruvate (R01811, EC 4.1.3.3). Catalysed by N-acetylneuraminate lyase: A4U99_07995.

Name of this pathway: Metabolic pathways - Flavonifractor plautii
KEGG pathway fpla01100
